Pathway: Phenylalanine, tyrosine and tryptophan biosynthesis - Pseudoalteromonas sp. CuT4-3
KEGG pathway pscu00400
Organism: Pseudoalteromonas sp. CuT4-3 (Prokaryotes > Bacteria > other Gammaproteobacteria > Pseudoalteromonas)
Derived from the reference map by orthology, which does not show that the pathway is active here.
Only part of this genome's gene assignments is listed here.
Class: Metabolism > Amino acid metabolism

Reactions:
2-Dehydro-3-deoxy-D-arabino-heptonate 7-phosphate => 3-Dehydroquinate. 2-Dehydro-3-deoxy-D-arabino-heptonate 7-phosphate <=> 3-Dehydroquinate + Orthophosphate (R03083, EC 4.2.3.4). Catalysed by 3-dehydroquinate synthase: aroB (VOI46_01810).
Shikimate => Shikimate 3-phosphate. ATP + Shikimate <=> ADP + Shikimate 3-phosphate (R02412, EC 2.7.1.71). Catalysed by shikimate kinase: aroK (VOI46_01805).
